Pathway: Glutathione metabolism - Chlamydia trachomatis RC-J/953
KEGG pathway cthj00480
Organism: Chlamydia trachomatis RC-J/953 (Prokaryotes > Bacteria > Chlamydiota > Chlamydia)
The steps and any description are KEGG's general ones. This genome's genes are matched to them by orthology.
Class: Metabolism > Metabolism of other amino acids

## Reactions
- Cys-Gly => Glycine + L-Cysteine. Cys-Gly + H2O <=> L-Cysteine + Glycine (R00899, EC 3.4.11.1). Catalysed by leucyl aminopeptidase: CTRC953_00240.
- R-S-Cysteinylglycine => S-Substituted L-cysteine + Glycine. R-S-Cysteinylglycine + H2O <=> S-Substituted L-cysteine + Glycine (R04951, EC 3.4.11.1). Catalysed by leucyl aminopeptidase: CTRC953_00240.
- NADP+ => NADPH. 6-Phospho-D-gluconate + NADP+ <=> D-Ribulose 5-phosphate + CO2 + NADPH + H+ (R01528, EC 1.1.1.44). Catalysed by 6-phosphogluconate dehydrogenase: CTRC953_00335.
- NADP+ => NADPH. beta-D-Glucose 6-phosphate + NADP+ <=> D-Glucono-1,5-lactone 6-phosphate + NADPH + H+ (R02736, EC 1.1.1.363, 1.1.1.49). Catalysed by glucose-6-phosphate 1-dehydrogenase: CTRC953_00955.
